Pathway: Fatty acid metabolism - Clavibacter zhangzhiyongii
KEGG pathway czh01212
Organism: Clavibacter zhangzhiyongii (Prokaryotes > Bacteria > Actinomycetota > Clavibacter)
Derived from the reference map by orthology, which does not show that the pathway is active here.
Class: Pathway map

beta-Oxidation (module M00087, partly present):
1. Palmitoyl-CoA => trans-Hexadec-2-enoyl-CoA. Palmitoyl-CoA + FAD <=> trans-Hexadec-2-enoyl-CoA + FADH2 (R01279, EC 1.3.3.6). Catalysed by acyl-CoA oxidase: H9X71_03680.
2. trans-Hexadec-2-enoyl-CoA <=> (S)-3-Hydroxyhexadecanoyl-CoA. Reaction R04738. No gene is listed for this step.
3. (S)-3-Hydroxyhexadecanoyl-CoA <=> 3-Oxopalmitoyl-CoA. Reaction R04737. No gene is listed for this step.
4. 3-Oxopalmitoyl-CoA <=> Tetradecanoyl-CoA + Acetyl-CoA. Tetradecanoyl-CoA + Acetyl-CoA <=> CoA + 3-Oxopalmitoyl-CoA (R03991, EC 2.3.1.16). Catalysed by acetyl-CoA acyltransferase: H9X71_08070.
5. Tetradecanoyl-CoA => trans-Tetradec-2-enoyl-CoA. Tetradecanoyl-CoA + FAD <=> trans-Tetradec-2-enoyl-CoA + FADH2 (R03990, EC 1.3.3.6). Catalysed by acyl-CoA oxidase: H9X71_03680.
6. trans-Tetradec-2-enoyl-CoA <=> (S)-3-Hydroxytetradecanoyl-CoA. Reaction R04740. No gene is listed for this step.
7. (S)-3-Hydroxytetradecanoyl-CoA <=> 3-Oxotetradecanoyl-CoA. Reaction R04739. No gene is listed for this step.
8. 3-Oxotetradecanoyl-CoA <=> Lauroyl-CoA + Acetyl-CoA. Lauroyl-CoA + Acetyl-CoA <=> CoA + 3-Oxotetradecanoyl-CoA (R03858, EC 2.3.1.16). Catalysed by acetyl-CoA acyltransferase: H9X71_08070.
9. Lauroyl-CoA => 2-trans-Dodecenoyl-CoA. Lauroyl-CoA + FAD <=> 2-trans-Dodecenoyl-CoA + FADH2 (R03857, EC 1.3.3.6). Catalysed by acyl-CoA oxidase: H9X71_03680.
10. 2-trans-Dodecenoyl-CoA <=> (S)-3-Hydroxydodecanoyl-CoA. Reaction R04170. No gene is listed for this step.
11. (S)-3-Hydroxydodecanoyl-CoA <=> 3-Oxododecanoyl-CoA. Reaction R04741. No gene is listed for this step.
12. 3-Oxododecanoyl-CoA <=> Decanoyl-CoA + Acetyl-CoA. Decanoyl-CoA + Acetyl-CoA <=> CoA + 3-Oxododecanoyl-CoA (R04742, EC 2.3.1.16). Catalysed by acetyl-CoA acyltransferase: H9X71_08070.
13. Decanoyl-CoA => trans-Dec-2-enoyl-CoA. Decanoyl-CoA + FAD <=> trans-Dec-2-enoyl-CoA + FADH2 (R04754, EC 1.3.3.6). Catalysed by acyl-CoA oxidase: H9X71_03680.
14. trans-Dec-2-enoyl-CoA <=> (S)-Hydroxydecanoyl-CoA. Reaction R04744. No gene is listed for this step.
15. (S)-Hydroxydecanoyl-CoA <=> 3-Oxodecanoyl-CoA. Reaction R04743. No gene is listed for this step.
16. 3-Oxodecanoyl-CoA <=> Octanoyl-CoA + Acetyl-CoA. Octanoyl-CoA + Acetyl-CoA <=> CoA + 3-Oxodecanoyl-CoA (R03778, EC 2.3.1.16). Catalysed by acetyl-CoA acyltransferase: H9X71_08070.
17. Octanoyl-CoA => trans-Oct-2-enoyl-CoA. Octanoyl-CoA + FAD <=> trans-Oct-2-enoyl-CoA + FADH2 (R03777, EC 1.3.3.6). Catalysed by acyl-CoA oxidase: H9X71_03680.
18. trans-Oct-2-enoyl-CoA <=> (S)-3-Hydroxyoctanoyl-CoA. Reaction R04746. No gene is listed for this step.
19. (S)-3-Hydroxyoctanoyl-CoA <=> 3-Oxooctanoyl-CoA. Reaction R04745. No gene is listed for this step.
20. 3-Oxooctanoyl-CoA <=> Hexanoyl-CoA + Acetyl-CoA. Hexanoyl-CoA + Acetyl-CoA <=> CoA + 3-Oxooctanoyl-CoA (R04747, EC 2.3.1.16). Catalysed by acetyl-CoA acyltransferase: H9X71_08070.
21. Hexanoyl-CoA => trans-Hex-2-enoyl-CoA. Hexanoyl-CoA + FAD <=> trans-Hex-2-enoyl-CoA + FADH2 (R04751, EC 1.3.3.6). Catalysed by acyl-CoA oxidase: H9X71_03680.
22. trans-Hex-2-enoyl-CoA <=> (S)-Hydroxyhexanoyl-CoA. Reaction R04749. No gene is listed for this step.
23. (S)-Hydroxyhexanoyl-CoA <=> 3-Oxohexanoyl-CoA. Reaction R04748. No gene is listed for this step.
24. 3-Oxohexanoyl-CoA <=> Butanoyl-CoA + Acetyl-CoA. Acetyl-CoA + Butanoyl-CoA <=> CoA + 3-Oxohexanoyl-CoA (R01177, EC 2.3.1.16). Catalysed by acetyl-CoA acyltransferase: H9X71_08070.
25. Butanoyl-CoA <=> Crotonoyl-CoA. Butanoyl-CoA + FAD <=> FADH2 + Crotonoyl-CoA (R01175, EC 1.3.3.6). Catalysed by acyl-CoA oxidase: H9X71_03680.
26. Crotonoyl-CoA <=> (S)-3-Hydroxybutanoyl-CoA. Reaction R03026. No gene is listed for this step.
27. (S)-3-Hydroxybutanoyl-CoA <=> Acetoacetyl-CoA. Reaction R01975. No gene is listed for this step.
28. Acetoacetyl-CoA <=> Acetyl-CoA. 2 Acetyl-CoA <=> CoA + Acetoacetyl-CoA (R00238, EC 2.3.1.16). Catalysed by acetyl-CoA acyltransferase: H9X71_08070.

Fatty acid biosynthesis, initiation (module M00082, partly present):
1. Acetyl-CoA => Malonyl-CoA. ATP + Acetyl-CoA + HCO3- <=> ADP + Orthophosphate + Malonyl-CoA (R00742, EC 6.4.1.2). Catalysed by acetyl-CoA/propionyl-CoA/long-chain acyl-CoA carboxylase, biotin carboxylase, biotin carboxyl carrier protein: H9X71_04580.
2. Malonyl-CoA => Malonyl-[acyl-carrier protein]. Malonyl-CoA + Acyl-carrier protein <=> CoA + Malonyl-[acyl-carrier protein] (R01626, EC 2.3.1.39). Catalysed by [acyl-carrier-protein] S-malonyltransferase: H9X71_07845.
3. From the substrate of step 1: Acetyl-CoA => Acetyl-[acyl-carrier protein]. Reaction R01624. No gene is listed for this step.
4. Acetyl-[acyl-carrier protein] + Malonyl-[acyl-carrier protein] => Acetoacetyl-[acp]. Acetyl-[acyl-carrier protein] + Malonyl-[acyl-carrier protein] <=> Acetoacetyl-[acp] + CO2 + Acyl-carrier protein (R04355, EC 2.3.1.179). Catalysed by 3-oxoacyl-[acyl-carrier-protein] synthase II: H9X71_07830.
- Alternative to steps 3-4: Acetyl-CoA + Malonyl-[acyl-carrier protein] => Acetoacetyl-[acp]. Acetyl-CoA + Malonyl-[acyl-carrier protein] <=> Acetoacetyl-[acp] + CoA + CO2 (R10707, EC 2.3.1.180). Catalysed by 3-oxoacyl-[acyl-carrier-protein] synthase III: H9X71_07840.

Further reactions:
- Acetoacetyl-[acp] => (3R)-3-Hydroxybutanoyl-[acyl-carrier protein]. (3R)-3-Hydroxybutanoyl-[acyl-carrier protein] + NADP+ <=> Acetoacetyl-[acp] + NADPH + H+ (R04533, EC 1.1.1.100). Catalysed by 3-oxoacyl-[acyl-carrier protein] reductase: fabG (H9X71_08650), H9X71_09020.
- Butyryl-[acp] + Malonyl-[acyl-carrier protein] => 3-Oxohexanoyl-[acp]. Butyryl-[acp] + Malonyl-[acyl-carrier protein] <=> 3-Oxohexanoyl-[acp] + CO2 + Acyl-carrier protein (R04952, EC 2.3.1.179). Catalysed by 3-oxoacyl-[acyl-carrier-protein] synthase II: H9X71_07830.
- 3-Oxohexanoyl-[acp] => (3R)-3-Hydroxyhexanoyl-[acyl-carrier protein]. (3R)-3-Hydroxyhexanoyl-[acyl-carrier protein] + NADP+ <=> 3-Oxohexanoyl-[acp] + NADPH + H+ (R04953, EC 1.1.1.100). Catalysed by 3-oxoacyl-[acyl-carrier protein] reductase: fabG, H9X71_09020.
- Hexanoyl-[acp] + Malonyl-[acyl-carrier protein] => 3-Oxooctanoyl-[acp]. Hexanoyl-[acp] + Malonyl-[acyl-carrier protein] <=> 3-Oxooctanoyl-[acp] + CO2 + Acyl-carrier protein (R04957, EC 2.3.1.179). Catalysed by 3-oxoacyl-[acyl-carrier-protein] synthase II: H9X71_07830.
- 3-Oxooctanoyl-[acp] => (3R)-3-Hydroxyoctanoyl-[acyl-carrier protein]. (3R)-3-Hydroxyoctanoyl-[acyl-carrier protein] + NADP+ <=> 3-Oxooctanoyl-[acp] + NADPH + H+ (R04536, EC 1.1.1.100). Catalysed by 3-oxoacyl-[acyl-carrier protein] reductase: fabG, H9X71_09020.
- Octanoyl-[acp] + Malonyl-[acyl-carrier protein] => 3-Oxodecanoyl-[acp]. Octanoyl-[acp] + Malonyl-[acyl-carrier protein] <=> 3-Oxodecanoyl-[acp] + CO2 + Acyl-carrier protein (R04960, EC 2.3.1.179). Catalysed by 3-oxoacyl-[acyl-carrier-protein] synthase II: H9X71_07830.
- 3-Oxodecanoyl-[acp] => (3R)-3-Hydroxydecanoyl-[acyl-carrier protein]. (3R)-3-Hydroxydecanoyl-[acyl-carrier protein] + NADP+ <=> 3-Oxodecanoyl-[acp] + NADPH (R04534, EC 1.1.1.100). Catalysed by 3-oxoacyl-[acyl-carrier protein] reductase: fabG, H9X71_09020.
- Decanoyl-[acp] + Malonyl-[acyl-carrier protein] => 3-Oxododecanoyl-[acp]. Decanoyl-[acp] + Malonyl-[acyl-carrier protein] <=> 3-Oxododecanoyl-[acp] + CO2 + Acyl-carrier protein (R04963, EC 2.3.1.179). Catalysed by 3-oxoacyl-[acyl-carrier-protein] synthase II: H9X71_07830.
- 3-Oxododecanoyl-[acp] => (3R)-3-Hydroxydodecanoyl-[acyl-carrier protein]. (3R)-3-Hydroxydodecanoyl-[acyl-carrier protein] + NADP+ <=> 3-Oxododecanoyl-[acp] + NADPH + H+ (R04964, EC 1.1.1.100). Catalysed by 3-oxoacyl-[acyl-carrier protein] reductase: fabG, H9X71_09020.
- Dodecanoyl-[acyl-carrier protein] + Malonyl-[acyl-carrier protein] => 3-Oxotetradecanoyl-[acp]. Dodecanoyl-[acyl-carrier protein] + Malonyl-[acyl-carrier protein] <=> 3-Oxotetradecanoyl-[acp] + CO2 + Acyl-carrier protein (R04726, EC 2.3.1.179). Catalysed by 3-oxoacyl-[acyl-carrier-protein] synthase II: H9X71_07830.
- 3-Oxotetradecanoyl-[acp] => (3R)-3-Hydroxytetradecanoyl-[acyl-carrier protein]. (3R)-3-Hydroxytetradecanoyl-[acyl-carrier protein] + NADP+ <=> 3-Oxotetradecanoyl-[acp] + NADPH + H+ (R04566, EC 1.1.1.100). Catalysed by 3-oxoacyl-[acyl-carrier protein] reductase: fabG, H9X71_09020.
- Tetradecanoyl-[acp] + Malonyl-[acyl-carrier protein] => 3-Oxohexadecanoyl-[acp]. Tetradecanoyl-[acp] + Malonyl-[acyl-carrier protein] <=> 3-Oxohexadecanoyl-[acp] + CO2 + Acyl-carrier protein (R04968, EC 2.3.1.179). Catalysed by 3-oxoacyl-[acyl-carrier-protein] synthase II: H9X71_07830.
- 3-Oxohexadecanoyl-[acp] => (3R)-3-Hydroxypalmitoyl-[acyl-carrier protein]. (3R)-3-Hydroxypalmitoyl-[acyl-carrier protein] + NADP+ <=> 3-Oxohexadecanoyl-[acp] + NADPH + H+ (R04543, EC 1.1.1.100). Catalysed by 3-oxoacyl-[acyl-carrier protein] reductase: fabG, H9X71_09020.
- (6Z,9Z,12Z,15Z,18Z,21Z)-Tetracosahexaenoyl-CoA => (2E,6Z,9Z,12Z,15Z,18Z,21Z)-Tetracosaheptaenoyl-CoA. (6Z,9Z,12Z,15Z,18Z,21Z)-Tetracosahexaenoyl-CoA + Oxygen <=> (2E,6Z,9Z,12Z,15Z,18Z,21Z)-Tetracosaheptaenoyl-CoA + Hydrogen peroxide (R07934, EC 1.3.3.6). Catalysed by acyl-CoA oxidase: H9X71_03680.
- (6Z,9Z,12Z,15Z,18Z)-Tetracosapentaenoyl-CoA => (2E,6Z,9Z,12Z,15Z,18Z)-Tetracosahexaenoyl-CoA. (6Z,9Z,12Z,15Z,18Z)-Tetracosapentaenoyl-CoA + Oxygen <=> (2E,6Z,9Z,12Z,15Z,18Z)-Tetracosahexaenoyl-CoA + Hydrogen peroxide (R07950, EC 1.3.3.6). Catalysed by acyl-CoA oxidase: H9X71_03680.
- Hexadecanoic acid => Palmitoyl-CoA. ATP + Hexadecanoic acid + CoA <=> AMP + Palmitoyl-CoA + Diphosphate (R01280, EC 6.2.1.3). Catalysed by long-chain-fatty-acid---CoA ligase: H9X71_06725, H9X71_06745, H9X71_09455, H9X71_12055.
- Hexadecanoyl-[acp] => 3-Oxostearoyl-[acp]. Hexadecanoyl-[acp] + Malonyl-[acyl-carrier protein] <=> 3-Oxostearoyl-[acp] + Acyl-carrier protein + CO2 (R07762, EC 2.3.1.179). Catalysed by 3-oxoacyl-[acyl-carrier-protein] synthase II: H9X71_07830.
- 3-Oxostearoyl-[acp] => (3R)-3-Hydroxyoctadecanoyl-[acyl-carrier protein]. 3-Oxostearoyl-[acp] + NADPH + H+ <=> (3R)-3-Hydroxyoctadecanoyl-[acyl-carrier protein] + NADP+ (R07763, EC 1.1.1.100). Catalysed by 3-oxoacyl-[acyl-carrier protein] reductase: fabG, H9X71_09020.

Modules complete in this genome:
- beta-Oxidation, acyl-CoA synthesis (M00086)
